# Cardiolipin Biosynthesis CL(18:0/14:0/22:6(4Z,7Z,10Z,13Z,16Z,19Z)/20:4(5Z,8Z,11Z,14Z)) (SMP0212017)

Organism: Homo sapiens
Category: Metabolite Pathway / Metabolic

## Summary
Cardiolipin (CL) is an important component of the inner mitochondrial membrane where it constitutes about 20% of the total lipid composition. It is essential for the optimal function of numerous enzymes that are involved in mitochondrial energy metabolism (Wikipedia). Cardiolipin biosynthesis occurs mainly in the mitochondria, but there also exists an alternative synthesis route for CDP-diacylglycerol that takes place in the endoplasmic reticulum. This second route may supplement this pathway. All membrane-localized enzymes are coloured dark green in the image. First, dihydroxyacetone phosphate (or glycerone phosphate) from glycolysis is used by the cytosolic enzyme glycerol-3-phosphate dehydrogenase [NAD(+)] to synthesize sn-glycerol 3-phosphate. Second, the mitochondrial outer membrane enzyme glycerol-3-phosphate acyltransferase esterifies an acyl-group to the sn-1 position of sn-glycerol 3-phosphate to form 1-acyl-sn-glycerol 3-phosphate (lysophosphatidic acid or LPA). Third, the enzyme 1-acyl-sn-glycerol-3-phosphate acyltransferase converts LPA into phosphatidic acid (PA or 1,2-diacyl-sn-glycerol 3-phosphate) by esterifying an acyl-group to the sn-2 position of the glycerol backbone. PA is then transferred to the inner mitochondrial membrane to continue cardiolipin synthesis. Fourth, magnesium-dependent phosphatidate cytidylyltransferase catalyzes the conversion of PA into CDP-diacylglycerol. Fifth, CDP-diacylglycerol--glycerol-3-phosphate 3-phosphatidyltransferase synthesizes phosphatidylglycerophosphate (PGP). Sixth, phosphatidylglycerophosphatase and protein-tyrosine phosphatase dephosphorylates PGP to form phosphatidylglycerol (PG). Last, cardiolipin synthase catalyzes the synthesis of cardiolipin by transferring a phosphatidyl group from a second CDP-diacylglycerol to PG. It requires a divalent metal cation cofactor.

## Reactions among these elements
1. Dihydroxyacetone phosphate + NADH => Glycerol 3-phosphate + NAD; catalyst: Glycerol-3-phosphate dehydrogenase [NAD(+)], cytoplasmic (GPD1)

## Proteins
Glycerol-3-phosphate dehydrogenase [NAD(+)], cytoplasmic (GPD1, P21695); 1-Acyl-sn-glycerol-3-phosphate acyltransferase epsilon (AGPAT5, Q9NUQ2); Phosphatidate cytidylyltransferase 2 (CDS2, O95674); CDP-diacylglycerol--glycerol-3-phosphate 3-phosphatidyltransferase, mitochondrial (PGS1, Q32NB8); Phosphatidylglycerophosphatase and protein-tyrosine phosphatase 1 (PTPMT1, Q8WUK0); Cardiolipin synthase (CRLS1, Q9UJA2); Glycerol-3-phosphate acyltransferase

## Genes in the diagram
GPAM

## Metabolites
CDP-DG(18:0/14:0); CDP-DG(22:6(4Z,7Z,10Z,13Z,16Z,19Z)/20:4(5Z,8Z,11Z,14Z)); Coenzyme A; Cytidine monophosphate; Cytidine triphosphate; Dihydroxyacetone phosphate; Glycerol 3-phosphate; Heptadecanoyl-CoA; Hydrogen Ion; LysoPA(18:0/0:0); NAD; NADH; PA(18:0/14:0); PG(16:0/16:0); PGP(18:0/14:0); Phosphate; Pyrophosphate; Tetradecanoyl-CoA ; Water

## References
PMID 16678169, PMID 21173190, PMID 22409430, PMID 16460752, PMID 24549054, PMID 7772607, PMID 14702039, PMID 17974005